Lactobacillus secaliphilus strain DSM 17896 (Tjmoutinho/Lactobacillus): genome-scale metabolic model of Limosilactobacillus secaliphilus
File 396268.3.xml in the GitHub repository Tjmoutinho/Lactobacillus.

The model has 907 reactions, 1007 metabolites and 380 genes. Metabolites by compartment: cytosol 916, extracellular 91.
The model file names no subsystems; reactions are grouped by the subsystem or pathway that their identifiers have in BiGG, VMH, KEGG or MetaCyc, so a group may be only a fragment of its pathway.

Subsystems (reactions, genes):
- Reactions with no subsystem: 288, 181
- Transport: 92, 36
- Exchange and demand reactions: 92, 0
- Pyrimidine metabolism: 30, 25
- Purine metabolism: 26, 25
- Glycolysis / Gluconeogenesis: 22, 28
- Porphyrin and chlorophyll metabolism: 16, 2
- Pentose and glucuronate interconversions: 15, 22
- Pentose phosphate pathway: 14, 15
- Fatty acid elongation: 13, 2
- Glycine, serine and threonine metabolism: 12, 14
- Arginine and proline metabolism: 11, 7
- Amino sugar and nucleotide sugar metabolism: 11, 11
- Starch and sucrose metabolism: 9, 15
- Pantothenate and CoA biosynthesis: 9, 4
- Galactose metabolism: 9, 8
- Terpenoid backbone biosynthesis: 9, 8
- One carbon pool by folate: 8, 5
- Peptidoglycan biosynthesis: 7, 4
- Streptomycin biosynthesis: 7, 8
- Lysine biosynthesis: 7, 4
- Glycerophospholipid metabolism: 7, 4
- Naphthalene degradation: 7, 6
- Ubiquinone and other terpenoid-quinone biosynthesis: 7, 1
- Nicotinate and nicotinamide metabolism: 7, 7
- Primary bile acid biosynthesis: 6, 3
- Anthocyanin biosynthesis: 6, 1
- Pyruvate metabolism: 6, 8
- Vitamin B6 metabolism: 5, 2
- Fructose and mannose metabolism: 5, 5
- Valine, leucine and isoleucine degradation: 5, 2
- Propanoate metabolism: 5, 6
- Glutathione metabolism: 4, 4
- Cysteine and methionine metabolism: 4, 5
- Atrazine degradation: 4, 3
- Geraniol degradation: 4, 2
- Retinol metabolism: 4, 6
- Glyoxylate and dicarboxylate metabolism: 4, 3
- Sphingolipid metabolism: 3, 4
- Benzoate degradation: 3, 2
- alpha-Linolenic acid metabolism: 3, 1
- Ascorbate and aldarate metabolism: 3, 3
- Taurine and hypotaurine metabolism: 3, 3
- Fatty Acid Degradation: 3, 7
- Phenylalanine metabolism: 3, 3
- Riboflavin metabolism: 3, 2
- Butanoate metabolism: 3, 2
- Drug metabolism - cytochrome P450: 3, 5
- Alanine, aspartate and glutamate metabolism: 3, 3
- Thiamine metabolism: 3, 3
- D-Glutamine and D-glutamate metabolism: 3, 3
- Limonene and pinene degradation: 2, 1
- Methane metabolism: 2, 9
- Inositol phosphate metabolism: 2, 1
- Steroid biosynthesis: 2, 1
- Ether lipid metabolism: 2, 1
- Polycyclic aromatic hydrocarbon degradation: 2, 1
- Lysine degradation: 2, 1
- Chloroalkane and chloroalkene degradation: 2, 5
- Tryptophan metabolism: 2, 1
- Carbon fixation in photosynthetic organisms: 2, 2
- D-Alanine metabolism: 2, 1
- Carotenoid biosynthesis: 2, 2
- Glycerolipid metabolism: 2, 6
- Glycosphingolipid biosynthesis - ganglio series: 2, 3
- Folate biosynthesis: 2, 1
- Fatty acid biosynthesis: 2, 0
- glycine betaine biosynthesis IV (from glycine): 2, 0
- superpathway of (Kdo)2-lipid A biosynthesis: 1, 1
- (aminomethyl)phosphonate degradation: 1, 1
- Phosphonate and phosphinate metabolism: 1, 1
- 2-deoxy-D-glucose 6-phosphate degradation: 1, 1
- pyruvate fermentation to opines: 1, 1
- L-proline biosynthesis II (from arginine): 1, 1
- fructan biosynthesis: 1, 2
- glycerol degradation I: 1, 1
- citrate lyase activation: 1, 1
- Clavulanic acid biosynthesis: 1, 2
- acetyl-CoA fermentation to butanoate II: 1, 1
- Synthesis and degradation of ketone bodies: 1, 1
- Lipoic acid metabolism: 1, 1
- succinoglycan biosynthesis: 1, 1
- Flavone and flavonol biosynthesis: 1, 1
- rubber biosynthesis: 1, 1
- sophoraflavanone G biosynthesis: 1, 1
- heterolactic fermentation: 1, 1
- ATP biosynthesis: 1, 5
- Lipopolysaccharide biosynthesis: 1, 1
- superpathway of methylglyoxal degradation: 1, 2
- lactose degradation II: 1, 2
- Toluene degradation: 1, 1
- Metabolism of xenobiotics by cytochrome P450: 1, 5
- L-lysine biosynthesis V: 1, 1
- Drug metabolism - other enzymes: 1, 1
- C5-Branched dibasic acid metabolism: 1, 1
- Tyrosine metabolism: 1, 5
- sedoheptulose bisphosphate bypass: 1, 2
- pentose phosphate pathway (oxidative branch) I: 1, 1
- Histidine metabolism: 1, 1
- Valine, leucine and isoleucine biosynthesis: 1, 0
- L-leucine degradation I: 1, 0
- poly(ribitol phosphate) wall teichoic acid biosynthesis I (B. subtilis): 1, 0
- L-isoleucine degradation I: 1, 0
- enterobacterial common antigen biosynthesis: 1, 0
- superpathway of chorismate metabolism: 1, 0

Biomass reaction GramPositiveBiomass auto biomass: 41.2914 ATP + 0.00793966 NAD + 0.00793966 NADP + 0.00793966 CoA + 0.00793966 FAD + 0.00793966 Pyridoxal phosphate + 0.00793966 S-Adenosyl-L-methionine + 0.261005 L-Glutamate + 0.00793966 Heme + 0.00793966 Mn2+ + 0.409331 Glycine + 0.00793966 Zn2+ + 0.267561 L-Alanine + 0.0424026 GTP + 0.323695 L-Lysine + 0.148326 L-Aspartate + 0.00793966 GSH + 0.00793966 Sulfate + 0.193398 L-Arginine + 0.0261242 CTP + 0.261005 L-Glutamine + 0.216753 L-Serine + 0.00793966 TPP + 0.00793966 Cu2+ + 0.113498 L-Methionine + 0.0282247 UTP + 0.00793966 Ca2+ + 0.0544956 L-Tryptophan + 0.176189 L-Phenylalanine + 41.257 H+ + 0.11104 L-Tyrosine + 0.056954 L-Cysteine + 0.00793966 Tetrahydrofolate + 0.00793966 Cl- + 0.34746 L-Leucine + 0.0140524 dATP + 0.00793966 Putrescine + 0.0819482 L-Histidine + 0.161028 L-Proline + 0.148326 L-Asparagine + 0.00793966 Co2+ + 0.307716 L-Valine + 0.186842 L-Threonine + 0.00793966 Calomide + 0.00793966 10-Formyltetrahydrofolate + 0.00793966 K+ + 0.00793966 Riboflavin + 0.0128216 dGTP + 0.00793966 Mg + 0.00793966 Spermidine + 0.270429 L-Isoleucine + 0.00793966 5-Methyltetrahydrofolate + 0.0128216 dCTP + 0.0140524 TTP + 0.00793966 Siroheme + 0.00180606 Bactoprenyl diphosphate + 0.00793966 Fe2+ + 0.00793966 fe3 + 0.00180606 tcam + 0.00793966 ACP + 0.00793966 2-Demethylmenaquinone 8 + 0.00793966 Menaquinone 8 + 0.00858713 phosphatidylethanolamine dioctadecanoyl + 0.00858713 Phosphatidylglycerol dioctadecanoyl + 0.00793966 Ubiquinone-8 + 0.00180606 Peptidoglycan polymer (n subunits) + 0.00180606 glycerol teichoic acid (n=45), linked, unsubstituted + 0.00180606 glycerol teichoic acid (n=45), linked, D-ala substituted + 0.00180606 glycerol teichoic acid (n=45), linked, glucose substituted + 0.00858713 Diisoheptadecanoylphosphatidylethanolamine + 0.00858713 Dianteisoheptadecanoylphosphatidylethanolamine + 0.00858713 Diisoheptadecanoylphosphatidylglycerol + 0.00858713 Dianteisoheptadecanoylphosphatidylglycerol + 0.00180606 Stearoyllipoteichoic acid (n=24), linked, unsubstituted + 0.00180606 Isoheptadecanoyllipoteichoic acid (n=24), linked, unsubstituted + 0.00180606 Anteisoheptadecanoyllipoteichoic acid (n=24), linked, unsubstituted + 0.00180606 Stearoyllipoteichoic acid (n=24), linked, glucose substituted + 0.00180606 Isoheptadecanoyllipoteichoic acid (n=24), linked, glucose substituted + 0.00180606 Anteisoheptadecanoyllipoteichoic acid (n=24), linked, glucose substituted + 0.00180606 Stearoyllipoteichoic acid (n=24), linked, N-acetyl-D-glucosamine + 0.00180606 Isoheptadecanoyllipoteichoic acid (n=24), linked, N-acetyl-D-glucosamine + 0.00180606 Anteisoheptadecanoyllipoteichoic acid (n=24), linked, N-acetyl-D-glucosamine + 0.00180606 Stearoyllipoteichoic acid (n=24), linked, D-alanine substituted + 0.00180606 Isoheptadecanoyllipoteichoic acid (n=24), linked, D-alanine substituted + 0.00180606 Anteisoheptadecanoyllipoteichoic acid (n=24), linked, D-alanine substituted + 0.00858713 Stearoylcardiolipin (B. subtilis) + 0.00858713 Isoheptadecanoylcardiolipin (B. subtilis) + 0.00858713 Anteisoheptadecanoylcardiolipin (B. subtilis) + Protein biosynthesis + DNA replication + RNA transcription => 45.354 H2O + 41.257 ADP + 41.2491 Phosphate + 0.184894 PPi + 0.00793966 Dimethylbenzimidazole + 0.00793966 Cobinamide + Biomass + 0.00793966 apo-ACP + 0.00722423 Peptidoglycan polymer (n-1 subunits)